Propanoate metabolism in an organism or community that the file does not name
Subsystem of Model Exported from COBRA Toolbox (emilpaulitz/PCM), a genome-scale metabolic model of an organism or community that the file does not name. It holds 9 reactions and 5 genes.

- (R)-Methylmalonyl-CoA → (S)-Methylmalonyl-CoA in the chloroplast. methylmalonyl-CoA epimerase, no gene assigned. Evidence and GPR from Uniprot or BRENDA
- (2S,3R)-3-Hydroxybutane-1,2,3-tricarboxylate → H2O, water + (Z)-But-2-ene-1,2,3-tricarboxylate in the chloroplast. (2S,3R)-3-hydroxybutane-1,2,3-tricarboxylate hydro-lyase, encoded by ATws_4_2G13810. Evidence and GPR from Uniprot or BRENDA
- H+, proton + [FA0705] CoA 3:1;O2 [Malonyl-Coenzyme A] → [FA0705] CoA 2:0 [Acetyl coenzyme A] + CO2, carbon dioxide in the chloroplast. malonyl-CoA carboxy-lyase (acetyl-CoA-forming), no gene assigned. Evidence and GPR from Uniprot or BRENDA
- 3-Hydroxypropanoate + NAD+ → NADH + H+, proton + 3-Oxopropanoate in the chloroplast. 3-hydroxypropanoate:NAD+ oxidoreductase, no gene assigned. Evidence and GPR from Uniprot or BRENDA
- NADH + H+, proton + 3-Oxopropanoate → 3-Hydroxypropanoate + NAD+ in the chloroplast. 3-hydroxypropanoate:NAD+ oxidoreductase (reversible), no gene assigned. Evidence and GPR from Uniprot or BRENDA
- NADPH + H+, proton + Methylglyoxal → NADP+ + Hydroxyacetone in the chloroplast. aldose reductase (methylglyoxal), encoded by ATws_4_1G38020. Imported from aragem model, gpr from Uniprot
- NADPH + H+, proton + Methylglyoxal → NADP+ + Hydroxyacetone in the chloroplast. aldose reductase (methylglyoxal), encoded by ATws_4_3G53660. Imported from aragem model, gpr from Uniprot
- NADPH + H+, proton + Methylglyoxal → NADP+ + Hydroxyacetone in the chloroplast. aldose reductase (methylglyoxal), encoded by ATws_4_4G27160. Imported from aragem model, gpr from Uniprot
- NADPH + H+, proton + Methylglyoxal → NADP+ + Hydroxyacetone in the chloroplast. aldose reductase (methylglyoxal), encoded by ATws_4_5G13700. Imported from aragem model, gpr from Uniprot